Pathway: Sulfur cycle - Pectobacterium brasiliense
KEGG pathway pbra01320
Organism: Pectobacterium brasiliense (Prokaryotes > Bacteria > Enterobacteria > Pectobacterium)
Derived from the reference map by orthology, which does not show that the pathway is active here.
Class: Pathway map

[Assimilatory sulfate reduction, sulfate => H2S (module M00176, complete in this genome)]
1) Sulfate => Adenylyl sulfate. ATP + Sulfate <=> Diphosphate + Adenylyl sulfate (R00529, EC 2.7.7.4). Catalysed by sulfate adenylyltransferase subunit 1: B5S52_04880; sulfate adenylyltransferase subunit 2: B5S52_04875.
2) Adenylyl sulfate => 3'-Phosphoadenylyl sulfate. ATP + Adenylyl sulfate <=> ADP + 3'-Phosphoadenylyl sulfate (R00509, EC 2.7.1.25). Catalysed by adenylylsulfate kinase: B5S52_04885.
3) 3'-Phosphoadenylyl sulfate => Sulfite. Thioredoxin + 3'-Phosphoadenylyl sulfate <=> Thioredoxin disulfide + Sulfite + Adenosine 3',5'-bisphosphate (R02021, EC 1.8.4.8). Catalysed by phosphoadenosine phosphosulfate reductase: B5S52_04835.
4) Sulfite => Hydrogen sulfide. Hydrogen sulfide + 3 NADP+ + 3 H2O <=> Sulfite + 3 NADPH + 3 H+ (R00858, EC 1.8.1.2). Catalysed by sulfite reductase (NADPH) flavoprotein alpha-component: B5S52_04825; sulfite reductase (NADPH) hemoprotein beta-component: B5S52_04830.

[Further reactions]
* Hydrogen sulfide => L-Cysteine. O-Acetyl-L-serine + Hydrogen sulfide <=> L-Cysteine + Acetate (R00897, EC 2.5.1.47). Catalysed by cysteine synthase: B5S52_16240, B5S52_17685.

[Modules complete in this genome]
* Cysteine biosynthesis, serine => cysteine (M00021)
* Assimilatory sulfate reduction, sulfate => H2S (M00176)
